One subsystem of AGORA2 Streptococcus pneumoniae GA47688, a genome-scale metabolic model of Streptococcus pneumoniae GA47688, version 2.01: 4 reactions and 6 genes.

- (S)-2-Acetolactate + H+ => (R)-Acetoin + CO2 in the cytosol. acetolactate decarboxylase (EC 4.1.1.5), encoded by SPAR103_RS06980.
- (R)-Acetoin + CoA + NAD+ <=> Acetaldehyde + Acetyl-CoA + H+ + NADH in the cytosol. acetoin dehydrogenase complex (EC 2.3.1.190), encoded by SPAR103_RS06150 and SPAR103_RS06155 and SPAR103_RS06165 and SPAR103_RS06160.
- R R 2 3 Butanediol + NAD+ <=> (R)-Acetoin + H+ + NADH in the cytosol. R R butanediol dehydrogenase (EC 1.1.1.4), encoded by SPAR103_RS05400.
- (S,S)-2,3-Butanediol + NAD+ <=> (S)-Acetoin + H+ + NADH in the cytosol. (S,S)-Butane-2,3-diol:NAD+ oxidoreductase (EC 1.1.1.76), encoded by SPAR103_RS05400.

Subsystem: Butanoate metabolism